AGORA 1.03 Parabacteroides merdae ATCC 43184: Glycolysis/gluconeogenesis
Organism: Parabacteroides merdae ATCC 43184
25 reactions and 28 genes.

- H2O + Salicin 6-phosphate → 2-(Hydroxymethyl)phenol + D-Glucose 6-phosphate in the cytosol. 6-phospho-beta-glucosidase (EC 3.2.1.86), no gene assigned.
- D-Glucose 6-phosphate ⇌ beta-D-glucose 6-phosphate in the cytosol. alpha-D-Glucose 6-phosphate ketol-isomerase (EC 5.1.3.15, 5.3.1.9), encoded by 411477.4.peg.2877.
- beta-D-glucose 6-phosphate ⇌ D-Fructose 6-phosphate in the cytosol. beta-D-Glucose 6-phosphate ketol-isomerase (EC 5.3.1.9), encoded by 411477.4.peg.2877.
- ATP + D-Fructose 6-phosphate → ADP + D-Fructose 1,6-bisphosphate + H+ in the cytosol. Phosphofructokinase (EC 2.7.1.11), encoded by 411477.4.peg.1598 or 411477.4.peg.2737 or 411477.4.peg.3632.
- D-Fructose 1,6-bisphosphate ⇌ Dihydroxyacetone phosphate + Glyceraldehyde 3-phosphate in the cytosol. Fructose-Bisphosphate Aldolase (EC 4.1.2.13), encoded by 411477.4.peg.2905 or 411477.4.peg.3235 or 411477.4.peg.3636.
- Dihydroxyacetone phosphate ⇌ Glyceraldehyde 3-phosphate in the cytosol. Triose-Phosphate Isomerase (EC 5.3.1.1), encoded by 411477.4.peg.3030.
- Glyceraldehyde 3-phosphate + NAD+ + phosphate ⇌ 3-Phospho-D-glyceroyl phosphate + H+ + NADH in the cytosol. Glyceraldehyde-3-Phosphate Dehydrogenase (EC 1.2.1.12, 1.2.1.59), encoded by 411477.4.peg.3272.
- 3-Phospho-D-glycerate + ATP ⇌ 3-Phospho-D-glyceroyl phosphate + ADP in the cytosol. Phosphoglycerate Kinase (EC 2.7.2.3), encoded by 411477.4.peg.2385.
- D-Fructose 1,6-bisphosphate + H2O → D-Fructose 6-phosphate + phosphate in the cytosol. Fructose-Bisphosphatase (EC 3.1.3.11), encoded by 411477.4.peg.2820.
- D-Fructose 6-phosphate + Diphosphate → D-Fructose 1,6-bisphosphate + H+ + phosphate in the cytosol. Pyrophosphate--fructose 6-phosphate 1-phosphotransferase, beta subunit (EC 2.7.1.90), encoded by 411477.4.peg.3175.
- D-Glucose 6-phosphate ⇌ D-Fructose 6-phosphate in the cytosol. Glucose-6-Phosphate Isomerase (EC 5.3.1.9), encoded by 411477.4.peg.2877.
- beta D-Glucose 1-phosphate ⇌ beta-D-glucose 6-phosphate in the cytosol. phosphoglucomutase, encoded by 411477.4.peg.2876.
- D-Glucose 1-phosphate ⇌ D-Glucose 6-phosphate in the cytosol. Phosphoglucomutase (EC 5.4.2.2, 5.4.2.5, 5.4.2.8), encoded by 411477.4.peg.1075.
- acetate + ATP + CoA → Acetyl-CoA + AMP + Diphosphate in the cytosol. Acetyl Coenzyme A Synthetase (EC 6.2.1.1), encoded by 411477.4.peg.3396.
- S-Acetyldihydrolipoamide + CoA ⇌ Acetyl-CoA + dihydrolipoamide in the cytosol. pyruvate dehydrogenase (dihydrolipoamide) reversible (EC 2.3.1.12, 2.3.1.168), encoded by 411477.4.peg.1966.
- dihydrolipoamide + NAD+ → H+ + lipoamide + NADH in the cytosol. pyruvate dehydrogenase (dihydrolipoamide dehydrogenase), encoded by 411477.4.peg.1964 or 411477.4.peg.2646.
- H+ + lipoamide + pyruvate → S-Acetyldihydrolipoamide + CO2 in the cytosol. pyruvate dehydrogenase (lipoamide) (EC 1.2.4.1), no gene assigned.
- D-Glycerate 2-phosphate ⇌ H2O + Phosphoenolpyruvate in the cytosol. Enolase (EC 4.2.1.11), encoded by 411477.4.peg.681.
- ADP + H+ + Phosphoenolpyruvate → ATP + pyruvate in the cytosol. Pyruvate Kinase (EC 2.7.1.40), encoded by 411477.4.peg.505.
- ATP + phosphate + pyruvate → AMP + H+ + Phosphoenolpyruvate + Diphosphate in the cytosol. Pyruvate,phosphate dikinase. (EC 2.7.9.1), encoded by 411477.4.peg.3609.
- beta D-glucose ⇌ D-glucose in the cytosol. aldose 1-epimerase (glucose), reversible, encoded by 411477.4.peg.1590 or 411477.4.peg.2341.
- ATP + D-glucose → ADP + D-Glucose 6-phosphate + H+ in the cytosol. Hexokinase (D-Glucose:ATP) (EC 2.7.1.1, 2.7.1.2), encoded by 411477.4.peg.1578.
- ATP + beta D-glucose → ADP + beta-D-glucose 6-phosphate + H+ in the cytosol. ATPD-glucose 6-phosphotransferase, encoded by 411477.4.peg.1578.
- ATP + D-Tagatose 6-phosphate → ADP + H+ + D-Tagatose 1,6-biphosphate in the cytosol. Phosphofructokinase (EC 2.7.1.11, 2.7.1.144, 2.7.1.56), encoded by 411477.4.peg.1598 or 411477.4.peg.2737 or 411477.4.peg.3632.
- D-Glycerate 2-phosphate ⇌ 3-Phospho-D-glycerate in the cytosol. Phosphoglycerate Mutase (EC 5.4.2.1, 5.4.2.11, 5.4.2.12), encoded by 411477.4.peg.2946 or 411477.4.peg.3289 or 411477.4.peg.3635 or 411477.4.peg.482.

Genes: 411477.4.peg.3396, 411477.4.peg.681, 411477.4.peg.2905, 411477.4.peg.3235, 411477.4.peg.3636, 411477.4.peg.2820, 411477.4.peg.2877, 411477.4.peg.1590, 411477.4.peg.2341, 411477.4.peg.3272, 411477.4.peg.1578, 411477.4.peg.1966, 411477.4.peg.1964, 411477.4.peg.2646, 411477.4.peg.1598, 411477.4.peg.2737, 411477.4.peg.3632, 411477.4.peg.3175, 411477.4.peg.2385, 411477.4.peg.2946, 411477.4.peg.3289, 411477.4.peg.3635, 411477.4.peg.482, 411477.4.peg.1075, 411477.4.peg.2876, 411477.4.peg.3609, 411477.4.peg.505, 411477.4.peg.3030